Lipoic acid metabolism - Brucella suis ATCC 23445
KEGG pathway bmt00785
Organism: Brucella suis ATCC 23445 (Prokaryotes > Bacteria > Alphaproteobacteria > Brucella)
Projected from a reference pathway through KEGG orthologs, so not all of it need apply to this organism.
Class: Metabolism > Metabolism of cofactors and vitamins

Pyruvate oxidation, pyruvate => acetyl-CoA (module M00307, complete in this genome):
1) Pyruvate + Thiamin diphosphate => 2-(alpha-Hydroxyethyl)thiamine diphosphate. Pyruvate + Thiamin diphosphate <=> 2-(alpha-Hydroxyethyl)thiamine diphosphate + CO2 (R00014, EC 1.2.4.1). Catalysed by pyruvate dehydrogenase E1 component subunit alpha: BSUIS_A1178; pyruvate dehydrogenase E1 component subunit beta: BSUIS_A1177.
2) 2-(alpha-Hydroxyethyl)thiamine diphosphate + Enzyme N6-(lipoyl)lysine <=> [Dihydrolipoyllysine-residue acetyltransferase] S-acetyldihydrolipoyllysine + Thiamin diphosphate (R03270, EC 1.2.4.1). Catalysed by pyruvate dehydrogenase E1 component subunit alpha: BSUIS_A1178; pyruvate dehydrogenase E1 component subunit beta: BSUIS_A1177.
3) [Dihydrolipoyllysine-residue acetyltransferase] S-acetyldihydrolipoyllysine => Acetyl-CoA + Enzyme N6-(dihydrolipoyl)lysine. Acetyl-CoA + Enzyme N6-(dihydrolipoyl)lysine <=> CoA + [Dihydrolipoyllysine-residue acetyltransferase] S-acetyldihydrolipoyllysine (R02569, EC 2.3.1.12). Catalysed by pyruvate dehydrogenase E2 component (dihydrolipoyllysine-residue acetyltransferase): BSUIS_B0035, BSUIS_A1176.
- Alternative to steps 1-3: Pyruvate => Acetyl-CoA. Pyruvate + CoA + NAD+ <=> Acetyl-CoA + CO2 + NADH + H+ (R00209, EC 1.2.1.104). Catalysed by pyruvate dehydrogenase E1 component subunit alpha: BSUIS_A1178; pyruvate dehydrogenase E1 component subunit beta: BSUIS_A1177; dihydrolipoyl dehydrogenase: lpdA (BSUIS_A1758), lpdA (BSUIS_A1175), lpdA (BSUIS_B0522); pyruvate dehydrogenase E2 component (dihydrolipoyllysine-residue acetyltransferase): BSUIS_B0035, BSUIS_A1176.
4) Enzyme N6-(dihydrolipoyl)lysine <=> Enzyme N6-(lipoyl)lysine. Enzyme N6-(dihydrolipoyl)lysine + NAD+ <=> Enzyme N6-(lipoyl)lysine + NADH + H+ (R07618, EC 1.8.1.4). Catalysed by dihydrolipoyl dehydrogenase: lpdA.

Lipoic acid biosynthesis, plants and bacteria, octanoyl-ACP => dihydrolipoyl-E2/H (module M00881, complete in this genome):
1) Octanoyl-[acp] => [Lipoyl-carrier protein E2]-N6-octanoyl-L-lysine. Octanoyl-[acp] + Lipoyl-carrier protein E2 <=> [Lipoyl-carrier protein E2]-N6-octanoyl-L-lysine + Acyl-carrier protein (R12427, EC 2.3.1.181). Catalysed by lipoyl(octanoyl) transferase: lipB (BSUIS_B0586).
2) [Lipoyl-carrier protein E2]-N6-octanoyl-L-lysine => Enzyme N6-(dihydrolipoyl)lysine. [Lipoyl-carrier protein E2]-N6-octanoyl-L-lysine + [Fe-S] cluster scaffold protein carrying a [4Fe-4S]2+ cluster + 2 S-Adenosyl-L-methionine + 2 Reduced [2Fe-2S] ferredoxin + 8 H+ <=> Enzyme N6-(dihydrolipoyl)lysine + [Fe-S] cluster scaffold protein + 2 Hydrogen sulfide + 4 Fe2+ + 2 L-Methionine + 2 5'-Deoxyadenosine + 2 Oxidized [2Fe-2S] ferredoxin (R12423, EC 2.8.1.8). Catalysed by lipoyl synthase: lipA (BSUIS_A1173).
3) From the substrate of step 1: Octanoyl-[acp] => [Glycine cleavage system H]-N6-octanoyl-L-lysine. Octanoyl-[acp] + Glycine cleavage system H <=> [Glycine cleavage system H]-N6-octanoyl-L-lysine + Acyl-carrier protein (R12428, EC 2.3.1.181). Catalysed by lipoyl(octanoyl) transferase: lipB.
4) [Glycine cleavage system H]-N6-octanoyl-L-lysine => Dihydrolipoylprotein. [Glycine cleavage system H]-N6-octanoyl-L-lysine + [Fe-S] cluster scaffold protein carrying a [4Fe-4S]2+ cluster + 2 S-Adenosyl-L-methionine + 2 Reduced [2Fe-2S] ferredoxin + 8 H+ <=> Dihydrolipoylprotein + [Fe-S] cluster scaffold protein + 2 Hydrogen sulfide + 4 Fe2+ + 2 L-Methionine + 2 5'-Deoxyadenosine + 2 Oxidized [2Fe-2S] ferredoxin (R12424, EC 2.8.1.8). Catalysed by lipoyl synthase: lipA.

Glycine cleavage system (module M00621, complete in this genome):
1) Glycine + Lipoylprotein <=> [Protein]-S8-aminomethyldihydrolipoyllysine + CO2 (R03425, EC 1.4.4.2). Catalysed by glycine cleavage system P protein (glycine dehydrogenase): gcvP (BSUIS_B0715).
2) [Protein]-S8-aminomethyldihydrolipoyllysine + Tetrahydrofolate <=> Dihydrolipoylprotein + 5,10-Methylenetetrahydrofolate + Ammonia (R04125, EC 2.1.2.10). Catalysed by glycine cleavage system T protein (aminomethyltransferase): gcvT (BSUIS_B0717).
3) Dihydrolipoylprotein <=> Lipoylprotein. Dihydrolipoylprotein + NAD+ <=> Lipoylprotein + NADH + H+ (R03815, EC 1.8.1.4). Catalysed by dihydrolipoyl dehydrogenase: lpdA.
4) From the substrate of step 2: Glycine + Tetrahydrofolate => Ammonia + 5,10-Methylenetetrahydrofolate. Glycine + Tetrahydrofolate + NAD+ <=> 5,10-Methylenetetrahydrofolate + Ammonia + CO2 + NADH + H+ (R01221, EC 1.4.1.27). Catalysed by glycine cleavage system P protein (glycine dehydrogenase): gcvP; dihydrolipoyl dehydrogenase: lpdA; glycine cleavage system T protein (aminomethyltransferase): gcvT; glycine cleavage system H protein: gcvH (BSUIS_B0716).

Further reactions:
- Links Enzyme N6-(dihydrolipoyl)lysine + 2-Methylpropanoyl-CoA and [Dihydrolipoyllysine-residue (2-methylpropanoyl)transferase] S-(2-methylpropanoyl)dihydrolipoyllysine. 2-Methylpropanoyl-CoA + Enzyme N6-(dihydrolipoyl)lysine <=> CoA + [Dihydrolipoyllysine-residue (2-methylpropanoyl)transferase] S-(2-methylpropanoyl)dihydrolipoyllysine (R02662, EC 2.3.1.168). Catalysed by 2-oxoisovalerate dehydrogenase E2 component (dihydrolipoyl transacylase): BSUIS_B0521.
- Links Enzyme N6-(dihydrolipoyl)lysine + (S)-2-Methylbutanoyl-CoA and [Dihydrolipoyllysine-residue (2-methylpropanoyl)transferase] S-(2-methylbutanoyl)dihydrolipoyllysine. (S)-2-Methylbutanoyl-CoA + Enzyme N6-(dihydrolipoyl)lysine <=> CoA + [Dihydrolipoyllysine-residue (2-methylpropanoyl)transferase] S-(2-methylbutanoyl)dihydrolipoyllysine (R03174, EC 2.3.1.168). Catalysed by 2-oxoisovalerate dehydrogenase E2 component (dihydrolipoyl transacylase): BSUIS_B0521.
- Links Enzyme N6-(dihydrolipoyl)lysine + 3-Methylbutanoyl-CoA and [Dihydrolipoyllysine-residue (2-methylpropanoyl)transferase] S-(3-methylbutanoyl)dihydrolipoyllysine. 3-Methylbutanoyl-CoA + Enzyme N6-(dihydrolipoyl)lysine <=> CoA + [Dihydrolipoyllysine-residue (2-methylpropanoyl)transferase] S-(3-methylbutanoyl)dihydrolipoyllysine (R04097, EC 2.3.1.168). Catalysed by 2-oxoisovalerate dehydrogenase E2 component (dihydrolipoyl transacylase): BSUIS_B0521.
- 2-Oxoglutarate + Thiamin diphosphate => 3-Carboxy-1-hydroxypropyl-ThPP. 2-Oxoglutarate + Thiamin diphosphate <=> 3-Carboxy-1-hydroxypropyl-ThPP + CO2 (R00621, EC 1.2.4.2). Catalysed by 2-oxoglutarate dehydrogenase E1 component: sucA (BSUIS_A1763).
- 3-Carboxy-1-hydroxypropyl-ThPP + Enzyme N6-(lipoyl)lysine <=> [Dihydrolipoyllysine-residue succinyltransferase] S-succinyldihydrolipoyllysine + Thiamin diphosphate (R03316, EC 1.2.4.2). Catalysed by 2-oxoglutarate dehydrogenase E1 component: sucA.
- Links Thiamin diphosphate + 3-Methyl-2-oxobutanoic acid and 2-Methyl-1-hydroxypropyl-ThPP. 3-Methyl-2-oxobutanoic acid + Thiamin diphosphate <=> 2-Methyl-1-hydroxypropyl-ThPP + CO2 (R07599, EC 1.2.4.4). Catalysed by 2-oxoisovalerate dehydrogenase E1 component subunit alpha: BSUIS_B0519; 2-oxoisovalerate dehydrogenase E1 component subunit beta: BSUIS_B0520; 2-oxoisovalerate dehydrogenase E1 component: BSUIS_B0034, BSUIS_B1081.
- Links 2-Methyl-1-hydroxypropyl-ThPP + Enzyme N6-(lipoyl)lysine and Thiamin diphosphate + [Dihydrolipoyllysine-residue (2-methylpropanoyl)transferase] S-(2-methylpropanoyl)dihydrolipoyllysine. 2-Methyl-1-hydroxypropyl-ThPP + Enzyme N6-(lipoyl)lysine <=> [Dihydrolipoyllysine-residue (2-methylpropanoyl)transferase] S-(2-methylpropanoyl)dihydrolipoyllysine + Thiamin diphosphate (R07600, EC 1.2.4.4). Catalysed by 2-oxoisovalerate dehydrogenase E1 component subunit alpha: BSUIS_B0519; 2-oxoisovalerate dehydrogenase E1 component subunit beta: BSUIS_B0520; 2-oxoisovalerate dehydrogenase E1 component: BSUIS_B0034, BSUIS_B1081.
- Links Thiamin diphosphate + 4-Methyl-2-oxopentanoate and 3-Methyl-1-hydroxybutyl-ThPP. 4-Methyl-2-oxopentanoate + Thiamin diphosphate <=> 3-Methyl-1-hydroxybutyl-ThPP + CO2 (R07601, EC 1.2.4.4). Catalysed by 2-oxoisovalerate dehydrogenase E1 component subunit alpha: BSUIS_B0519; 2-oxoisovalerate dehydrogenase E1 component subunit beta: BSUIS_B0520; 2-oxoisovalerate dehydrogenase E1 component: BSUIS_B0034, BSUIS_B1081.
- Links 3-Methyl-1-hydroxybutyl-ThPP + Enzyme N6-(lipoyl)lysine and Thiamin diphosphate + [Dihydrolipoyllysine-residue (2-methylpropanoyl)transferase] S-(3-methylbutanoyl)dihydrolipoyllysine. 3-Methyl-1-hydroxybutyl-ThPP + Enzyme N6-(lipoyl)lysine <=> [Dihydrolipoyllysine-residue (2-methylpropanoyl)transferase] S-(3-methylbutanoyl)dihydrolipoyllysine + Thiamin diphosphate (R07602, EC 1.2.4.4). Catalysed by 2-oxoisovalerate dehydrogenase E1 component subunit alpha: BSUIS_B0519; 2-oxoisovalerate dehydrogenase E1 component subunit beta: BSUIS_B0520; 2-oxoisovalerate dehydrogenase E1 component: BSUIS_B0034, BSUIS_B1081.
- Links Thiamin diphosphate + (S)-3-Methyl-2-oxopentanoic acid and 2-Methyl-1-hydroxybutyl-ThPP. (S)-3-Methyl-2-oxopentanoic acid + Thiamin diphosphate <=> 2-Methyl-1-hydroxybutyl-ThPP + CO2 (R07603, EC 1.2.4.4). Catalysed by 2-oxoisovalerate dehydrogenase E1 component subunit alpha: BSUIS_B0519; 2-oxoisovalerate dehydrogenase E1 component subunit beta: BSUIS_B0520; 2-oxoisovalerate dehydrogenase E1 component: BSUIS_B0034, BSUIS_B1081.
- Links 2-Methyl-1-hydroxybutyl-ThPP + Enzyme N6-(lipoyl)lysine and Thiamin diphosphate + [Dihydrolipoyllysine-residue (2-methylpropanoyl)transferase] S-(2-methylbutanoyl)dihydrolipoyllysine. 2-Methyl-1-hydroxybutyl-ThPP + Enzyme N6-(lipoyl)lysine <=> [Dihydrolipoyllysine-residue (2-methylpropanoyl)transferase] S-(2-methylbutanoyl)dihydrolipoyllysine + Thiamin diphosphate (R07604, EC 1.2.4.4). Catalysed by 2-oxoisovalerate dehydrogenase E1 component subunit alpha: BSUIS_B0519; 2-oxoisovalerate dehydrogenase E1 component subunit beta: BSUIS_B0520; 2-oxoisovalerate dehydrogenase E1 component: BSUIS_B0034, BSUIS_B1081.
- [Dihydrolipoyllysine-residue succinyltransferase] S-glutaryldihydrolipoyllysine => Enzyme N6-(dihydrolipoyl)lysine + Glutaryl-CoA. Glutaryl-CoA + Enzyme N6-(dihydrolipoyl)lysine <=> CoA + [Dihydrolipoyllysine-residue succinyltransferase] S-glutaryldihydrolipoyllysine (R02571, EC 2.3.1.61). Catalysed by 2-oxoglutarate dehydrogenase E2 component (dihydrolipoamide succinyltransferase): sucB (BSUIS_A1762).
- [Dihydrolipoyllysine-residue succinyltransferase] S-succinyldihydrolipoyllysine => Succinyl-CoA + Enzyme N6-(dihydrolipoyl)lysine. Succinyl-CoA + Enzyme N6-(dihydrolipoyl)lysine <=> CoA + [Dihydrolipoyllysine-residue succinyltransferase] S-succinyldihydrolipoyllysine (R02570, EC 2.3.1.61). Catalysed by 2-oxoglutarate dehydrogenase E2 component (dihydrolipoamide succinyltransferase): sucB.

Modules complete in this genome:
- Glycine cleavage system (M00621)
- Pyruvate oxidation, pyruvate => acetyl-CoA (M00307)
- Lipoic acid biosynthesis, plants and bacteria, octanoyl-ACP => dihydrolipoyl-E2/H (M00881)
